Pathway: Metabolic pathways - Cyphomyrmex costatus (part 4 of 7)
KEGG pathway ccoa01100
Organism: Cyphomyrmex costatus (Eukaryotes > Animals > Insects > Hymenoptera)
Derived from the reference map by orthology, which does not show that the pathway is active here.
Only part of this genome's gene assignments is listed here.

Juvenile hormone biosynthesis, insects, farnesyl-PP => juvenile hormone III (module M01047, partly present)
6) From the product of step 3: Farnesoic acid <=> Juvenile hormone III acid. Farnesoic acid + [Reduced NADPH---hemoprotein reductase] + Oxygen <=> Juvenile hormone III acid + [Oxidized NADPH---hemoprotein reductase] + H2O (R10925, EC 1.14.14.128). Catalysed by methyl farnesoate epoxidase / farnesoate epoxidase: 108777769.
7) Juvenile hormone III acid <=> Juvenile hormone III. Reaction R08151.

Pyrimidine ribonucleotide biosynthesis, UMP => UDP/UTP,CDP/CTP (module M00052, partly present)
1) UMP <=> UDP. ATP + UMP <=> ADP + UDP (R00158, EC 2.7.4.14). Catalysed by UMP-CMP kinase: 108783413.
2) UDP <=> UTP. Reaction R00156.
3) UTP <=> CTP. ATP + UTP + Ammonia <=> ADP + Orthophosphate + CTP (R00571, EC 6.3.4.2). Catalysed by CTP synthase: Ctps (108783613). Alternatively: ATP + UTP + L-Glutamine + H2O <=> ADP + Orthophosphate + CTP + L-Glutamate (R00573, EC 6.3.4.2). Catalysed by CTP synthase: Ctps.
4) CTP <=> CDP. Reaction R00570.

Glycosaminoglycan biosynthesis, linkage tetrasaccharide (module M00057, partly present)
1) [Protein]-L-serine <=> (Xyl)1 (Ser)1. UDP-D-xylose + [Protein]-L-serine <=> UDP + G00154 (R05925, EC 2.4.2.26). Catalysed by protein xylosyltransferase: oxt (108782511).
2) (Xyl)1 (Ser)1 <=> (Gal)1 (Xyl)1 (Ser)1. UDP-D-galactose + G00154 <=> UDP + G00155 (R05926, EC 2.4.1.133). Catalysed by xylosylprotein 4-beta-galactosyltransferase: beta4GalT7 (108771816).
3) (Gal)1 (Xyl)1 (Ser)1 <=> (Gal)2 (Xyl)1 (Ser)1. Reaction R05927.
4) (Gal)2 (Xyl)1 (Ser)1 <=> (Gal)2 (GlcA)1 (Xyl)1 (Ser)1. UDP-D-glucuronate + G00156 <=> UDP + G00157 (R05928, EC 2.4.1.135). Catalysed by galactosylgalactosylxylosylprotein 3-beta-glucuronosyltransferase 3: GlcAT-I (108772552).

Catecholamine biosynthesis, tyrosine => dopamine => noradrenaline => adrenaline (module M00042, partly present)
1) L-Tyrosine <=> 3,4-Dihydroxy-L-phenylalanine. Tetrahydrobiopterin + L-Tyrosine + Oxygen <=> 3,4-Dihydroxy-L-phenylalanine + Dihydrobiopterin + H2O (R01815, EC 1.14.16.2). Catalysed by tyrosine 3-monooxygenase: ple (108772108).
2) 3,4-Dihydroxy-L-phenylalanine <=> Dopamine. 3,4-Dihydroxy-L-phenylalanine <=> Dopamine + CO2 (R02080, EC 4.1.1.28). Catalysed by aromatic-L-amino-acid/L-tryptophan decarboxylase: Ddc (108775613).
3) Dopamine <=> L-Noradrenaline. Dopamine + 2 Ascorbate + Oxygen <=> L-Noradrenaline + 2 Monodehydroascorbate + H2O (R02535, EC 1.14.17.1). Catalysed by dopamine beta-monooxygenase: Tbh (108777900).
4) L-Noradrenaline <=> L-Adrenaline. Reaction R02533.

Molybdenum cofactor biosynthesis, GTP => molybdenum cofactor (module M00880, partly present)
1) GTP <=> (8S)-3',8-Cyclo-7,8-dihydroguanosine 5'-triphosphate. GTP + S-Adenosyl-L-methionine + Reduced acceptor <=> (8S)-3',8-Cyclo-7,8-dihydroguanosine 5'-triphosphate + 5'-Deoxyadenosine + L-Methionine + Acceptor (R09394, EC 4.1.99.22). Catalysed by GTP 3',8-cyclase / cyclic pyranopterin monophosphate synthase: Mocs1 (108778835).
2) (8S)-3',8-Cyclo-7,8-dihydroguanosine 5'-triphosphate <=> Precursor Z. (8S)-3',8-Cyclo-7,8-dihydroguanosine 5'-triphosphate + H2O <=> Precursor Z + Diphosphate (R11372, EC 4.6.1.17). Catalysed by cyclic pyranopterin monophosphate synthase: 108778833; GTP 3',8-cyclase / cyclic pyranopterin monophosphate synthase: Mocs1.
3) Precursor Z <=> Molybdopterin. Precursor Z + 2 Thiocarboxy-[sulfur-carrier protein] <=> Molybdopterin + 2 Sulfur-carrier protein (R09395, EC 2.8.1.12). Catalysed by molybdopterin synthase catalytic subunit: Mocs2B (108772497).
4) Molybdopterin <=> Adenylated molybdopterin. Reaction R09726.
5) Adenylated molybdopterin <=> Molybdoenzyme molybdenum cofactor. Reaction R09735.

Inositol phosphate metabolism, Ins(1,3,4,5)P4 => Ins(1,3,4)P3 => myo-inositol (module M00131, partly present)
1) 1D-myo-Inositol 1,3,4,5-tetrakisphosphate <=> 1D-myo-Inositol 1,3,4-trisphosphate. 1D-myo-Inositol 1,3,4,5-tetrakisphosphate + H2O <=> 1D-myo-Inositol 1,3,4-trisphosphate + Orthophosphate (R03430, EC 3.1.3.56). Catalysed by inositol polyphosphate 5-phosphatase INPP5A: 108781155; inositol polyphosphate 5-phosphatase INPP5J/K: 108775925.
2) 1D-myo-Inositol 1,3,4-trisphosphate <=> D-myo-Inositol 3,4-bisphosphate. 1D-myo-Inositol 1,3,4-trisphosphate + H2O <=> D-myo-Inositol 3,4-bisphosphate + Orthophosphate (R03427, EC 3.1.3.57). Catalysed by inositol polyphosphate 1-phosphatase: Ipp (108771845).
3) D-myo-Inositol 3,4-bisphosphate <=> 1D-myo-Inositol 3-phosphate. Reaction R04372.
4) 1D-myo-Inositol 3-phosphate <=> myo-Inositol. Reaction R01187.

Glycosaminoglycan biosynthesis, chondroitin sulfate backbone (module M00058, partly present)
1) (Gal)2 (GlcA)1 (Xyl)1 (Ser)1 <=> (Gal)2 (GalNAc)1 (GlcA)1 (Xyl)1 (Ser)1. Reaction R05929.
2) (Gal)2 (GalNAc)1 (GlcA)1 (Xyl)1 (Ser)1 <=> (Gal)2 (GalNAc)1 (GlcA)2 (Xyl)1 (Ser)1. UDP-D-glucuronate + G00158 <=> UDP + G00159 (R05931, EC 2.4.1.226). Catalysed by chondroitin polymerizing factor: Chpf (108780416); chondroitin sulfate synthase: Chsy (108783560).
3) (Gal)2 (GalNAc)1 (GlcA)2 (Xyl)1 (Ser)1 <=> (Gal)2 (GalNAc)2 (GlcA)2 (Xyl)1 (Ser)1. UDP-N-acetyl-D-galactosamine + G00159 <=> UDP + G00160 (R05932, EC 2.4.1.175). Catalysed by chondroitin polymerizing factor: Chpf; chondroitin sulfate synthase: Chsy.

Melatonin biosynthesis, animals, tryptophan => serotonin => melatonin (module M00037, partly present)
1) L-Tryptophan <=> 5-Hydroxy-L-tryptophan. Tetrahydrobiopterin + L-Tryptophan + Oxygen <=> 5-Hydroxy-L-tryptophan + Dihydrobiopterin + H2O (R01814, EC 1.14.16.4). Catalysed by tryptophan 5-monooxygenase: Trhn (108774787).
2) 5-Hydroxy-L-tryptophan <=> Serotonin. 5-Hydroxy-L-tryptophan <=> Serotonin + CO2 (R02701, EC 4.1.1.28). Catalysed by aromatic-L-amino-acid/L-tryptophan decarboxylase: Ddc.
3) Serotonin <=> N-Acetylserotonin. Reaction R02911.
4) N-Acetylserotonin <=> Melatonin. Reaction R03130.

Phosphatidylethanolamine (PE) biosynthesis, PA => PS => PE (module M00093, partly present)
1) Phosphatidate <=> CDP-diacylglycerol. CTP + Phosphatidate <=> Diphosphate + CDP-diacylglycerol (R01799, EC 2.7.7.41). Catalysed by phosphatidate cytidylyltransferase: Cds (108776951).
2) CDP-diacylglycerol <=> Phosphatidylserine. Reaction R01800.
3) Phosphatidylserine <=> Phosphatidylethanolamine. Phosphatidylserine <=> Phosphatidylethanolamine + CO2 (R02055, EC 4.1.1.65). Catalysed by phosphatidylserine decarboxylase: Pisd (108773558).

Molting hormone biosynthesis, insects, 2,22,25-trideoxyecdysone => ecdysone => 20-hydroxyecdysone (module M01013, partly present)
1) 2,22,25-Trideoxyecdysone <=> 2,22-Dideoxyecdysone (R08133, EC 1.14.-.-). Catalysed by ecdysteroid 25-hydroxylase: 108782024.
2) 2,22-Dideoxyecdysone <=> 2-Deoxyecdysone. 2,22-Dideoxyecdysone + Oxygen + 2 Reduced adrenal ferredoxin + 2 H+ <=> 2-Deoxyecdysone + 2 Oxidized adrenal ferredoxin + H2O (R08134, EC 1.14.15.44). Catalysed by 3-dehydro-2,22-dideoxyecdysone 22-hydroxylase: dib (108772058).
3) 2-Deoxyecdysone <=> Ecdysone (R08135, EC 1.14.-.-). Catalysed by ecdysteroid 2-hydroxylase: sad (108780156).
4) Ecdysone <=> 20-Hydroxyecdysone. Reaction R02374.

Further reactions
  (25R)-3alpha,7alpha,12alpha-Trihydroxy-5beta-cholestan-26-oyl-CoA <=> (25S)-3alpha,7alpha,12alpha-Trihydroxy-5beta-cholestan-26-oyl-CoA (R08734, EC 5.1.99.4). Catalysed by alpha-methylacyl-CoA racemase: Amacr (108771597).
  (25R)-3alpha,7alpha-Dihydroxy-5beta-cholestanoyl-CoA <=> (25S)-3alpha,7alpha-Dihydroxy-5beta-cholestanoyl-CoA (R08739, EC 5.1.99.4). Catalysed by alpha-methylacyl-CoA racemase: Amacr.
  4,4-Dimethyl-5alpha-cholesta-8,14,24-trien-3beta-ol <=> 14-Demethyllanosterol. 14-Demethyllanosterol + NADP+ <=> 4,4-Dimethyl-5alpha-cholesta-8,14,24-trien-3beta-ol + NADPH + H+ (R05639, EC 1.3.1.70). Catalysed by Delta14-sterol reductase (lamin-B receptor): LBR (108778404).
  Pyruvate <=> Oxaloacetate. ATP + Pyruvate + HCO3- <=> ADP + Orthophosphate + Oxaloacetate (R00344, EC 6.4.1.1). Catalysed by pyruvate carboxylase: PCB (108772939).
  Citrate <=> Acetyl-CoA. ATP + Citrate + CoA <=> ADP + Orthophosphate + Acetyl-CoA + Oxaloacetate (R00352, EC 2.3.3.8). Catalysed by ATP citrate (pro-S)-lyase: ATPCL (108777170).
  2-Oxoglutarate <=> L-Glutamate. L-Glutamate + NADP+ + H2O <=> 2-Oxoglutarate + Ammonia + NADPH + H+ (R00248, EC 1.4.1.3). Catalysed by glutamate dehydrogenase (NAD(P)+): Gdh (108780995).
  D-Erythrose 4-phosphate + Glycerone phosphate <=> Sedoheptulose 1,7-bisphosphate. Sedoheptulose 1,7-bisphosphate <=> Glycerone phosphate + D-Erythrose 4-phosphate (R01829, EC 4.1.2.13). Catalysed by fructose-bisphosphate aldolase, class I: Ald1.
  Dihydropteroate <=> Dihydrofolate. ATP + Dihydropteroate + L-Glutamate <=> ADP + Orthophosphate + Dihydrofolate (R02237, EC 6.3.2.17). Catalysed by folylpolyglutamate synthase: Fpgs1 (108776707).
  Dihydrofolate <=> Tetrahydrofolate. Tetrahydrofolate + NAD+ <=> Dihydrofolate + NADH + H+ (R00936, EC 1.5.1.3). Catalysed by dihydrofolate reductase: Dhfr (108782536).
  Dihydrofolate <=> Tetrahydrofolate. Tetrahydrofolate + NADP+ <=> Dihydrofolate + NADPH + H+ (R00939, EC 1.5.1.3). Catalysed by dihydrofolate reductase: Dhfr.
  3-Methyl-2-oxobutanoic acid <=> L-Valine. L-Valine + 2-Oxoglutarate <=> 3-Methyl-2-oxobutanoic acid + L-Glutamate (R01214, EC 2.6.1.42). Catalysed by branched-chain amino acid aminotransferase: Bcat.
  (S)-3-Methyl-2-oxopentanoic acid <=> L-Isoleucine. L-Isoleucine + 2-Oxoglutarate <=> (S)-3-Methyl-2-oxopentanoic acid + L-Glutamate (R02199, EC 2.6.1.42). Catalysed by branched-chain amino acid aminotransferase: Bcat.
  (GalNAc)1 (GlcNAc)1 (Man)1 (Rib-ol)1 (P)2 (Ser/Thr)1 <=> (GalNAc)1 (GlcNAc)1 (Man)1 (Rib-ol)2 (P)3 (Ser/Thr)1. G13093 + CDP-ribitol <=> G13094 + CMP (R12295, EC 2.7.8.-). Catalysed by fukutin-related protein: 108778892.
  (GalNAc)1 (GlcA)1 (GlcNAc)1 (Man)1 (Rib-ol)2 (Xyl)1 (P)3 (Ser/Thr)1 <=> (GalNAc)1 (GlcA)1 (GlcNAc)1 (Man)1 (Rib-ol)2 (Xyl)2 (P)3 (Ser/Thr)1. G13096 + UDP-D-xylose <=> G13097 + UDP (R12297, EC 2.4.2.-). Catalysed by glycosyltransferase-like protein LARGE: 108780117.
  (GalNAc)1 (GlcA)1 (GlcNAc)1 (Man)1 (Rib-ol)2 (Xyl)2 (P)3 (Ser/Thr)1 <=> (GalNAc)1 (GlcA)2 (GlcNAc)1 (Man)1 (Rib-ol)2 (Xyl)2 (P)3 (Ser/Thr)1. G13097 + UDP-D-glucuronate <=> G13098 + UDP (R12298, EC 2.4.1.-). Catalysed by glycosyltransferase-like protein LARGE: 108780117.
  Glycine <=> L-Serine. 5,10-Methylenetetrahydrofolate + Glycine + H2O <=> Tetrahydrofolate + L-Serine (R00945, EC 2.1.2.1). Catalysed by glycine hydroxymethyltransferase: Shmt (108772014).
  D-Glycerate <=> 2-Phospho-D-glycerate. D-Glycerate + ATP <=> 2-Phospho-D-glycerate + ADP (R08572, EC 2.7.1.165). Catalysed by glycerate 2-kinase: 108778868; glycerate 2-kinase: 108780064.
  L-Glutamate <=> L-Glutamyl-tRNA(Glu). tRNA(Glu) + L-Glutamate + ATP <=> L-Glutamyl-tRNA(Glu) + Diphosphate + AMP (R05578, EC 6.1.1.17). Catalysed by glutamyl-tRNA synthetase: GluRS-m (108773031); bifunctional glutamyl/prolyl-tRNA synthetase: GluProRS (108772579).
  2-Phosphoglycolate <=> Glycolate. 2-Phosphoglycolate + H2O <=> Glycolate + Orthophosphate (R01334, EC 3.1.3.18). Catalysed by phosphoglycolate phosphatase: 108776685.
  Glycolate + Oxygen <=> Glyoxylate + Hydrogen peroxide (R00475, EC 1.1.3.15). Catalysed by (S)-2-hydroxy-acid oxidase: Hao (108780586).
  Malonyl-[acp] methyl ester <=> 3-Ketoglutaryl-[acp] methyl ester. Malonyl-[acp] methyl ester + Malonyl-[acyl-carrier protein] <=> 3-Ketoglutaryl-[acp] methyl ester + CO2 + Acyl-carrier protein (R10115, EC 2.3.1.179). Catalysed by 3-oxoacyl-[acyl-carrier-protein] synthase II: 108775931.
  Glutaryl-[acp] methyl ester <=> 3-Ketopimeloyl-[acp] methyl ester. Glutaryl-[acp] methyl ester + Malonyl-[acyl-carrier protein] <=> 3-Ketopimeloyl-[acp] methyl ester + CO2 + Acyl-carrier protein (R10119, EC 2.3.1.179). Catalysed by 3-oxoacyl-[acyl-carrier-protein] synthase II: 108775931.
  Uridine <=> alpha-D-Ribose 1-phosphate. Uridine + Orthophosphate <=> Uracil + alpha-D-Ribose 1-phosphate (R01876, EC 2.4.2.3). Catalysed by uridine phosphorylase: 108781622.
  Riboflavin <=> FMN. ATP + Riboflavin <=> ADP + FMN (R00549, EC 2.7.1.26). Catalysed by riboflavin kinase: Rfk (108780298).
  FMN <=> FAD. ATP + FMN <=> Diphosphate + FAD (R00161, EC 2.7.7.2). Catalysed by FAD synthetase: 108783408.
  L-Cystathionine <=> L-Homocysteine. L-Cystathionine + H2O <=> L-Homocysteine + Ammonia + Pyruvate (R01286, EC 4.4.1.13). Catalysed by kynurenine---oxoglutarate transaminase / cysteine-S-conjugate beta-lyase / glutamine---phenylpyruvate transaminase: Kyat (108779600).
  Cob(II)yrinate a,c diamide <=> Adenosyl cobyrinate a,c diamide. 2 ATP + 2 Cob(II)yrinate a,c diamide + [Reduced NADPH---hemoprotein reductase] <=> 2 Triphosphate + 2 Adenosyl cobyrinate a,c diamide + [Oxidized NADPH---hemoprotein reductase] (R12184, EC 2.5.1.17). Catalysed by cob(I)alamin adenosyltransferase: 108774437.
  5-Carboxy-2-pentenoyl-CoA <=> (3S)-3-Hydroxyadipyl-CoA. 5-Carboxy-2-pentenoyl-CoA + H2O <=> (3S)-3-Hydroxyadipyl-CoA (R06942, EC 4.2.1.17). Catalysed by enoyl-CoA hydratase: Echs1; enoyl-CoA hydratase / long-chain 3-hydroxyacyl-CoA dehydrogenase: Mtpalpha.
  L-Tryptophan <=> L-Formylkynurenine. L-Tryptophan + Oxygen <=> L-Formylkynurenine (R00678, EC 1.13.11.11). Catalysed by tryptophan 2,3-dioxygenase: vermilion (108771617).
  Nicotinate D-ribonucleotide <=> Deamino-NAD+. ATP + Nicotinate D-ribonucleotide <=> Diphosphate + Deamino-NAD+ (R03005, EC 2.7.7.1, 2.7.7.18). Catalysed by nicotinamide mononucleotide adenylyltransferase: Nmnat (108773448).
  Deamino-NAD+ <=> NAD+. ATP + Deamino-NAD+ + L-Glutamine + H2O <=> AMP + Diphosphate + NAD+ + L-Glutamate (R00257, EC 6.3.5.1). Catalysed by NAD+ synthase (glutamine-hydrolysing): Nadsyn (108781733).
  ADP <=> dADP. dADP + Thioredoxin disulfide + H2O <=> Thioredoxin + ADP (R02017, EC 1.17.4.1). Catalysed by ribonucleoside-diphosphate reductase subunit M2: RnrS (108776792).
  GDP <=> dGDP. dGDP + Thioredoxin disulfide + H2O <=> GDP + Thioredoxin (R02019, EC 1.17.4.1). Catalysed by ribonucleoside-diphosphate reductase subunit M2: RnrS.
  CDP <=> dCDP. dCDP + Thioredoxin disulfide + H2O <=> Thioredoxin + CDP (R02024, EC 1.17.4.1). Catalysed by ribonucleoside-diphosphate reductase subunit M2: RnrS.
  UDP <=> dUDP. dUDP + Thioredoxin disulfide + H2O <=> Thioredoxin + UDP (R02018, EC 1.17.4.1). Catalysed by ribonucleoside-diphosphate reductase subunit M2: RnrS.
  Oxaloacetate <=> L-Aspartate. L-Aspartate + 2-Oxoglutarate <=> Oxaloacetate + L-Glutamate (R00355, EC 2.6.1.1). Catalysed by aspartate aminotransferase, mitochondrial: Got2.
  7,8-Dihydroneopterin 3'-triphosphate <=> 6-Carboxy-5,6,7,8-tetrahydropterin. 7,8-Dihydroneopterin 3'-triphosphate + H2O <=> 6-Carboxy-5,6,7,8-tetrahydropterin + Acetaldehyde + Triphosphate (R09959, EC 4.1.2.50). Catalysed by 6-pyruvoyltetrahydropterin/6-carboxytetrahydropterin synthase: purple (108778512).
  Acetate <=> Acetyl-CoA. ATP + Acetate + CoA <=> AMP + Diphosphate + Acetyl-CoA (R00235, EC 6.2.1.1). Catalysed by acetyl-CoA synthetase: AcCoAS (108777617).
  2-Oxo-3-hydroxy-4-phosphobutanoate <=> O-Phospho-4-hydroxy-L-threonine. O-Phospho-4-hydroxy-L-threonine + 2-Oxoglutarate <=> 2-Oxo-3-hydroxy-4-phosphobutanoate + L-Glutamate (R05085, EC 2.6.1.52). Catalysed by phosphoserine aminotransferase: 108781355.
  Thiamin monophosphate <=> Thiamine. Thiamin monophosphate + H2O <=> Thiamine + Orthophosphate (R02135, EC 3.1.3.2). Catalysed by low molecular weight phosphotyrosine protein phosphatase: 108778280.
  Thiamine <=> Thiamin diphosphate. ATP + Thiamine <=> AMP + Thiamin diphosphate (R00619, EC 2.7.6.2). Catalysed by thiamine pyrophosphokinase: 108777306.
  L-Tryptophan <=> Tryptamine. L-Tryptophan <=> Tryptamine + CO2 (R00685, EC 4.1.1.105, 4.1.1.28). Catalysed by aromatic-L-amino-acid/L-tryptophan decarboxylase: Ddc.
  Tn antigen <=> Thomsen-Friedenreich antigen. UDP-D-galactose + Tn antigen <=> UDP + Thomsen-Friedenreich antigen (R05908, EC 2.4.1.122). Catalysed by glycoprotein-N-acetylgalactosamine 3-beta-galactosyltransferase: 108779833.
  7,8-Dihydroneopterin 3'-triphosphate <=> 6-Pyruvoyltetrahydropterin. 7,8-Dihydroneopterin 3'-triphosphate <=> 6-Pyruvoyltetrahydropterin + Triphosphate (R04286, EC 4.2.3.12). Catalysed by 6-pyruvoyltetrahydropterin/6-carboxytetrahydropterin synthase: purple.
  6-Pyruvoyltetrahydropterin <=> Tetrahydrobiopterin. Tetrahydrobiopterin + 2 NADP+ <=> 6-Pyruvoyltetrahydropterin + 2 NADPH + 2 H+ (R08208, EC 1.1.1.153). Catalysed by sepiapterin reductase: Sptr (108771404).
  dUMP <=> dTMP. dUMP + 5,10-Methylenetetrahydrofolate <=> Dihydrofolate + dTMP (R02101, EC 2.1.1.45). Catalysed by thymidylate synthase: Ts (108783376).
  dTMP <=> dTDP. ATP + dTMP <=> ADP + dTDP (R02094, EC 2.7.4.9). Catalysed by dTMP kinase: 108782850.
  N-Acetylneuraminate 9-phosphate <=> N-Acetylneuraminate. N-Acetylneuraminate 9-phosphate + H2O <=> N-Acetylneuraminate + Orthophosphate (R01805, EC 3.1.3.29). Catalysed by N-acylneuraminate-9-phosphatase: 108778085.
  L-Tyrosine <=> Tyramine. L-Tyrosine <=> Tyramine + CO2 (R00736, EC 4.1.1.28). Catalysed by aromatic-L-amino-acid/L-tryptophan decarboxylase: Ddc.
  Ammonia <=> L-Glutamine. ATP + L-Glutamate + Ammonia <=> ADP + Orthophosphate + L-Glutamine (R00253, EC 6.3.1.2). Catalysed by glutamine synthetase: Gs2 (108781264).
  (2R)-3-Sulfolactate <=> 3-Sulfopyruvate. (2R)-3-Sulfolactate + NAD+ <=> 3-Sulfopyruvate + NADH + H+ (R07136, EC 1.1.1.37). Catalysed by malate dehydrogenase: Mdh1; malate dehydrogenase: Mdh2.
  N-Acetylornithine <=> L-Ornithine. N-Acetylornithine + H2O <=> Acetate + L-Ornithine (R00669, EC 3.5.1.14). Catalysed by aminoacylase: 108780976.
  L-Arginine <=> L-Ornithine + Urea. L-Arginine + H2O <=> L-Ornithine + Urea (R00551, EC 3.5.3.1). Catalysed by arginase: arg (108778082).
  L-Aspartate <=> beta-Alanine. L-Aspartate <=> beta-Alanine + CO2 (R00489, EC 4.1.1.15). Catalysed by glutamate decarboxylase: Gad1.
  (GalNAc)2 (GlcA)1 (LIdoA)1 (S)3 <=> (GalNAc)2 (GlcA)1 (LIdoA)1 (S)2. G13041 + H2O <=> G13042 + Sulfate (R07821, EC 3.1.6.13). Catalysed by iduronate 2-sulfatase: Ids.
  (GalNAc)2 (GlcA)1 (S)1 <=> DWA-2. G13043 + H2O <=> DWA-2 + N-Acetylgalactosamine (R07824, EC 3.2.1.35). Catalysed by hyaluronoglucosaminidase: 108779817.
  Acetoacetate <=> (R)-3-Hydroxybutanoate. (R)-3-Hydroxybutanoate + NAD+ <=> Acetoacetate + NADH + H+ (R01361, EC 1.1.1.30). Catalysed by 3-hydroxybutyrate dehydrogenase: 108778858.
  Spermine <=> 3-Aminopropanal. Spermine + Oxygen + H2O <=> Spermidine + 3-Aminopropanal + Hydrogen peroxide (R09076, EC 1.5.3.16). Catalysed by spermine oxidase: 108782765.
  3-Aminopropanal <=> beta-Alanine. 3-Aminopropanal + NAD+ + H2O <=> beta-Alanine + NADH + H+ (R00904, EC 1.2.1.3). Catalysed by aldehyde dehydrogenase (NAD+): Aldh; aldehyde dehydrogenase family 7 member A1: Aldh7A1.
  N-Acetyl-alpha-D-galactosamine 1-phosphate <=> UDP-N-acetyl-D-galactosamine. UTP + N-Acetyl-alpha-D-galactosamine 1-phosphate <=> Diphosphate + UDP-N-acetyl-D-galactosamine (R10183, EC 2.7.7.83). Catalysed by UDP-N-acetylglucosamine/UDP-N-acetylgalactosamine diphosphorylase: mmy.
  Androstenedione <=> Testosterone. Testosterone + NAD+ <=> Androstenedione + NADH + H+ (R01836, EC 1.1.1.239). Catalysed by 17beta-estradiol 17-dehydrogenase / 3alpha(17beta)-hydroxysteroid dehydrogenase (NAD+) / 3-oxoacyl-[acyl-carrier protein] reductase alpha subunit: 108782190.
  Testosterone <=> Dihydrotestosterone. Dihydrotestosterone + NADP+ <=> Testosterone + NADPH + H+ (R02497, EC 1.3.1.22). Catalysed by 3-oxo-5-alpha-steroid 4-dehydrogenase 3 / polyprenol reductase: 108781096.
  S-Adenosyl-L-methionine <=> S-Adenosyl-L-homocysteine. S-Adenosyl-L-methionine + DNA cytosine <=> S-Adenosyl-L-homocysteine + 5-Methylcytosine in DNA (R04858, EC 2.1.1.37). Catalysed by DNA (cytosine-5)-methyltransferase 1: 108783400.
  N4-Acetylaminobutanal <=> 4-Acetamidobutanoate. N4-Acetylaminobutanal + NAD+ + H2O <=> 4-Acetamidobutanoate + NADH + H+ (R05050, EC 1.2.1.3). Catalysed by aldehyde dehydrogenase (NAD+): Aldh; aldehyde dehydrogenase family 7 member A1: Aldh7A1.
  alpha-D-Galactose <=> alpha-D-Galactose 1-phosphate. ATP + alpha-D-Galactose <=> ADP + alpha-D-Galactose 1-phosphate (R01092, EC 2.7.1.6). Catalysed by galactokinase: 108776105.
  2,5-Dioxopentanoate <=> 2-Oxoglutarate. 2,5-Dioxopentanoate + NADP+ + H2O <=> 2-Oxoglutarate + NADPH + H+ (R00264, EC 1.2.1.3). Catalysed by aldehyde dehydrogenase (NAD+): Aldh.
  L-Ornithine <=> L-Glutamate 5-semialdehyde. L-Ornithine + 2-Oxoglutarate <=> L-Glutamate 5-semialdehyde + L-Glutamate (R00667, EC 2.6.1.13). Catalysed by ornithine--oxo-acid transaminase: 108774370.
  Phenylpyruvate <=> L-Phenylalanine. L-Phenylalanine + 2-Oxoglutarate <=> Phenylpyruvate + L-Glutamate (R00694, EC 2.6.1.1, 2.6.1.5). Catalysed by tyrosine aminotransferase: Tat; aspartate aminotransferase, mitochondrial: Got2.
  (Gal)2 (GlcA)1 (GlcNAc)1 (Xyl)1 (Ser)1 <=> (Gal)2 (GlcA)2 (GlcNAc)1 (Xyl)1 (Ser)1. UDP-D-glucuronate + G00162 <=> UDP + G00163 (R05935, EC 2.4.1.225). Catalysed by glucuronyl/N-acetylglucosaminyl transferase EXT1: ttv (108776227); glucuronyl/N-acetylglucosaminyl transferase EXT2: sotv (108781742).
  alpha-D-Glucose 6-phosphate <=> D-Glucose 1-phosphate. D-Glucose 1-phosphate <=> alpha-D-Glucose 6-phosphate (R00959, EC 5.4.2.2). Catalysed by phosphoglucomutase: Pgm1; phosphoglucomutase / phosphopentomutase: Pgm2a (108774594).
  Sarcosine <=> Glycine. Sarcosine + Tetrahydrofolate + Electron-transferring flavoprotein <=> Glycine + 5,10-Methylenetetrahydrofolate + Reduced electron-transferring flavoprotein (R00611, EC 1.5.8.3). Catalysed by sarcosine dehydrogenase: 108773816.
  UDP-glucuronate <=> UDP-D-xylose. UDP-glucuronate <=> UDP-D-xylose + CO2 (R01384, EC 4.1.1.35). Catalysed by UDP-glucuronate decarboxylase: Uxs (108772442).
  myo-Inositol <=> D-Glucuronate. myo-Inositol + Oxygen <=> D-Glucuronate + H2O (R01184, EC 1.13.99.1). Catalysed by inositol oxygenase: Miox (108775900).
  N-Acetyl-D-glucosamine <=> N-Acetyl-D-glucosamine 6-phosphate. ATP + N-Acetyl-D-glucosamine <=> ADP + N-Acetyl-D-glucosamine 6-phosphate (R01201, EC 2.7.1.59). Catalysed by N-acetylglucosamine kinase: Nagk (108778844).
  N-Acylsphingosine <=> Glucosylceramide. UDP-glucose + N-Acylsphingosine <=> UDP + Glucosylceramide (R01497, EC 2.4.1.80). Catalysed by ceramide glucosyltransferase: GlcT (108782232).
  Betaine aldehyde <=> Betaine. Betaine aldehyde + NAD+ + H2O <=> Betaine + NADH + 2 H+ (R02565, EC 1.2.1.8). Catalysed by aldehyde dehydrogenase family 7 member A1: Aldh7A1.
  Betaine aldehyde <=> Betaine. Betaine aldehyde + NADP+ + H2O <=> Betaine + NADPH + 2 H+ (R02566, EC 1.2.1.8). Catalysed by aldehyde dehydrogenase family 7 member A1: Aldh7A1.
  Lc3Cer <=> Lc4Cer. UDP-D-galactose + Lc3Cer <=> UDP + Lc4Cer (R06006, EC 2.4.1.86). Catalysed by beta-1,3-galactosyltransferase 1: 108771670.
  Hexadecanoic acid <=> Palmitoyl-CoA. ATP + Hexadecanoic acid + CoA <=> AMP + Palmitoyl-CoA + Diphosphate (R01280, EC 6.2.1.3). Catalysed by long-chain-fatty-acid---CoA ligase: 108775071.
  Ubiquinone + NADH + H+ => Ubiquinol + NAD+. Ubiquinone + NADH + H+ + 4 H+ <=> Ubiquinol + NAD+ + 4 H+ (R11945, EC 7.1.1.2). Catalysed by NADH dehydrogenase (ubiquinone) Fe-S protein 1: ND-75 (108774422); NADH dehydrogenase (ubiquinone) Fe-S protein 2: ND-49 (108781831); NADH dehydrogenase (ubiquinone) Fe-S protein 3: ND-30 (108773101); NADH dehydrogenase (ubiquinone) Fe-S protein 7: 108780056; NADH dehydrogenase (ubiquinone) Fe-S protein 8: ND-23 (108778004); NADH dehydrogenase (ubiquinone) flavoprotein 1: ND-51 (108782023); NADH dehydrogenase (ubiquinone) flavoprotein 2: ND-24 (108775410).
  D-Ribose 5-phosphate <=> 5-Phospho-alpha-D-ribose 1-diphosphate. ATP + D-Ribose 5-phosphate <=> AMP + 5-Phospho-alpha-D-ribose 1-diphosphate (R01049, EC 2.7.6.1). Catalysed by ribose-phosphate pyrophosphokinase: Prps (108772917).
  (Glc)3 (GlcNAc)2 (Man)9 (PP-Dol)1 + Protein asparagine <=> Dolichyl diphosphate + (Glc)3 (GlcNAc)2 (Man)9 (Asn)1. Protein asparagine + G00008 <=> Dolichyl diphosphate + G00009 (R05976, EC 2.4.99.18). Catalysed by dolichyl-diphosphooligosaccharide---protein glycosyltransferase subunit 4: 108779994; dolichyl-diphosphooligosaccharide---protein glycosyltransferase subunit 1 (ribophorin I): 108778213; dolichyl-diphosphooligosaccharide---protein glycosyltransferase subunit 2 (ribophorin II): OstDelta (108775388); dolichyl-diphosphooligosaccharide---protein glycosyltransferase subunit DAD1/OST2: Dad1 (108775489); dolichyl-diphosphooligosaccharide---protein glycosyltransferase subunit DDOST/WBP1: Ost48 (108773391).
  ADP + Orthophosphate <=> ATP + H2O. ATP + H2O <=> ADP + Orthophosphate (R00086, EC 3.6.1.15). Catalysed by nucleoside-triphosphatase: 108772778.
  Malonyl-[acyl-carrier protein] + Hexadecanoyl-[acp] <=> 3-Oxostearoyl-[acp]. Hexadecanoyl-[acp] + Malonyl-[acyl-carrier protein] <=> 3-Oxostearoyl-[acp] + Acyl-carrier protein + CO2 (R07762, EC 2.3.1.179, 2.3.1.199). Catalysed by 3-oxoacyl-[acyl-carrier-protein] synthase II: 108775931; elongation of very long chain fatty acids protein 6: 108777926.
  Tetradecanoyl-[acp] <=> Tetradecanoic acid. Tetradecanoyl-[acp] + H2O <=> Acyl-carrier protein + Tetradecanoic acid (R08159, EC 3.1.2.14). Catalysed by fatty acid synthase, animal type: 108773892, FASN1.
  Hexadecanoyl-[acp] <=> Hexadecanoic acid. Hexadecanoyl-[acp] + H2O <=> Acyl-carrier protein + Hexadecanoic acid (R01706, EC 2.3.1.85). Catalysed by fatty acid synthase, animal type: 108773892, FASN1.
  Palmitoyl-CoA + Retinol <=> CoA + Retinyl palmitate (R02367, EC 2.3.1.76). Catalysed by diacylglycerol O-acyltransferase 1: mdy.
  Retinol <=> Retinal. Retinol + NAD+ <=> Retinal + NADH + H+ (R02124, EC 1.1.1.1). Catalysed by S-(hydroxymethyl)glutathione dehydrogenase / alcohol dehydrogenase: Fdh (108774479).
  Links Retinol and Retinyl ester. Acyl-CoA + Retinol <=> CoA + Retinyl ester (R02366, EC 2.3.1.76). Catalysed by diacylglycerol O-acyltransferase 1: mdy.
  11-cis-Retinol <=> 11-cis-Retinyl palmitate. Palmitoyl-CoA + 11-cis-Retinol <=> CoA + 11-cis-Retinyl palmitate (R08381, EC 2.3.1.76). Catalysed by diacylglycerol O-acyltransferase 1: mdy.
  Retinol <=> Retinal. Retinol + NADP+ <=> Retinal + NADPH + H+ (R08379, EC 1.1.1.300). Catalysed by dehydrogenase/reductase SDR family member 4: Dhrs4 (108772466); retinol dehydrogenase 13: 108778277.
  CoA <=> Acyl-carrier protein. CoA + Apo-[acyl-carrier protein] <=> Adenosine 3',5'-bisphosphate + Acyl-carrier protein (R01625, EC 2.7.8.-). Catalysed by 4'-phosphopantetheinyl transferase: 108778480.
  Acetyl-CoA <=> Malonyl-CoA. Malonyl-CoA <=> Acetyl-CoA + CO2 (R00233, EC 4.1.1.9). Catalysed by malonyl-CoA decarboxylase: 108780990.
  Malonyl-CoA <=> Very-long-chain 3-oxoacyl-CoA. Very-long-chain acyl-CoA + Malonyl-CoA <=> Very-long-chain 3-oxoacyl-CoA + CO2 + CoA (R10825, EC 2.3.1.199). Catalysed by elongation of very long chain fatty acids protein 6: 108777926; elongation of very long chain fatty acids protein 4: 108777676.
  Acetoacetyl-CoA <=> Acetoacetate. Succinyl-CoA + Acetoacetate <=> Succinate + Acetoacetyl-CoA (R00410, EC 2.8.3.5). Catalysed by 3-oxoacid CoA-transferase: SCOT (108779054).
  Carnosine <=> beta-Alanyl-N(pi)-methyl-L-histidine. S-Adenosyl-L-methionine + Carnosine <=> S-Adenosyl-L-homocysteine + beta-Alanyl-N(pi)-methyl-L-histidine (R02144, EC 2.1.1.22). Catalysed by carnosine N-methyltransferase: 108776132.
  beta-Alanine <=> Carnosine. Carnosine + H2O <=> beta-Alanine + L-Histidine (R01166, EC 3.4.13.18). Catalysed by cytosolic nonspecific dipeptidase: Cndp2 (108772719).
  3-Oxopropanoate <=> beta-Alanine. beta-Alanine + 2-Oxoglutarate <=> 3-Oxopropanoate + L-Glutamate (R00908, EC 2.6.1.19). Catalysed by 4-aminobutyrate aminotransferase / (S)-3-amino-2-methylpropionate transaminase: Gabat.
  Propanoyl-CoA <=> 2-Methylacetoacetyl-CoA. Propanoyl-CoA + Acetyl-CoA <=> CoA + 2-Methylacetoacetyl-CoA (R00927, EC 2.3.1.16). Catalysed by acetyl-CoA acyltransferase 2: yip2; acetyl-CoA acyltransferase: Mtpbeta.
  Propanoyl-CoA <=> Enzyme N6-(S-propyldihydrolipoyl)lysine. Propanoyl-CoA + Enzyme N6-(dihydrolipoyl)lysine <=> CoA + Enzyme N6-(S-propyldihydrolipoyl)lysine (R10998, EC 2.3.1.168). Catalysed by 2-oxoisovalerate dehydrogenase E2 component (dihydrolipoyl transacylase): Dbct.
  L-Glutamate <=> L-Glutamine. L-Glutamine + H2O <=> L-Glutamate + Ammonia (R00256, EC 3.5.1.2, 6.3.5.5). Catalysed by glutaminase: GLS (108782393); carbamoyl-phosphate synthase / aspartate carbamoyltransferase / dihydroorotase: rudimentary.
  2-Oxoglutarate <=> L-Glutamate. 2 L-Glutamate + NAD+ <=> L-Glutamine + 2-Oxoglutarate + NADH + H+ (R00093, EC 1.4.1.14). Catalysed by glutamate synthase (NADH): 108772057.
  L-Glutamate <=> (S)-1-Pyrroline-5-carboxylate. (S)-1-Pyrroline-5-carboxylate + NAD+ + 2 H2O <=> L-Glutamate + NADH + H+ (R00707, EC 1.2.1.88). Catalysed by 1-pyrroline-5-carboxylate dehydrogenase: P5CDh1.
  2-Oxoglutarate <=> L-Glutamate. L-Glutamate + NAD+ + H2O <=> 2-Oxoglutarate + Ammonia + NADH + H+ (R00243, EC 1.4.1.3). Catalysed by glutamate dehydrogenase (NAD(P)+): Gdh.
  (4R)-4-Hydroxy-2-oxoglutarate <=> L-erythro-4-Hydroxyglutamate. L-erythro-4-Hydroxyglutamate + 2-Oxoglutarate <=> (4R)-4-Hydroxy-2-oxoglutarate + L-Glutamate (R05052, EC 2.6.1.1). Catalysed by aspartate aminotransferase, mitochondrial: Got2.
  L-erythro-4-Hydroxyglutamate <=> L-1-Pyrroline-3-hydroxy-5-carboxylate. L-1-Pyrroline-3-hydroxy-5-carboxylate + NAD+ + 2 H2O <=> L-erythro-4-Hydroxyglutamate + NADH + H+ (R04444, EC 1.2.1.88). Catalysed by 1-pyrroline-5-carboxylate dehydrogenase: P5CDh1.
  L-erythro-4-Hydroxyglutamate <=> L-1-Pyrroline-3-hydroxy-5-carboxylate. L-1-Pyrroline-3-hydroxy-5-carboxylate + NADP+ + 2 H2O <=> L-erythro-4-Hydroxyglutamate + NADPH + H+ (R04445, EC 1.2.1.88). Catalysed by 1-pyrroline-5-carboxylate dehydrogenase: P5CDh1.
  L-erythro-4-Hydroxyglutamate <=> L-4-Hydroxyglutamate semialdehyde. L-erythro-4-Hydroxyglutamate + NADH + H+ <=> L-4-Hydroxyglutamate semialdehyde + NAD+ + H2O (R05051, EC 1.2.1.88). Catalysed by 1-pyrroline-5-carboxylate dehydrogenase: P5CDh1.
  Pyridoxine <=> Pyridoxine phosphate. ATP + Pyridoxine <=> ADP + Pyridoxine phosphate (R01909, EC 2.7.1.35). Catalysed by pyridoxine kinase: Pdxk (108783636).
  Pyridoxine <=> Pyridoxine phosphate. Pyridoxine + Orthophosphate <=> Pyridoxine phosphate + H2O (R01911, EC 3.1.3.74). Catalysed by pyridoxal phosphate phosphatase PHOSPHO2: 108773044.
  Hydroxypyruvate <=> 2-Hydroxy-3-oxopropanoate (R01394, EC 5.3.1.22). Catalysed by hydroxypyruvate isomerase: Gip (108773951).
  Glycine <=> L-2-Amino-3-oxobutanoic acid. Acetyl-CoA + Glycine <=> CoA + L-2-Amino-3-oxobutanoic acid (R00371, EC 2.3.1.29). Catalysed by glycine C-acetyltransferase: Gcat (108771819).
  Glycine <=> L-Threonine. L-Threonine <=> Glycine + Acetaldehyde (R00751, EC 4.1.2.48). Catalysed by threonine aldolase: 108777800.
  L-Threonine <=> L-2-Amino-3-oxobutanoic acid. L-Threonine + NAD+ <=> L-2-Amino-3-oxobutanoic acid + NADH + H+ (R01465, EC 1.1.1.103). Catalysed by threonine 3-dehydrogenase: Tdh (108772839).
  Acetate <=> Acetyl adenylate. ATP + Acetate <=> Diphosphate + Acetyl adenylate (R00316, EC 6.2.1.1). Catalysed by acetyl-CoA synthetase: AcCoAS.
